Fatty Acid Metabolism in Enterococcus cecorum SA3
Subsystem of EMBL GEMs Enterococcus cecorum SA3, a genome-scale metabolic model of Enterococcus cecorum SA3. It holds 3 reactions.
The model file names no subsystems; reactions are grouped by the subsystem or pathway that their identifiers have in BiGG, VMH, KEGG or MetaCyc, so a group may be only a fragment of its pathway.

1. FAO10
   ATP + 9 CoA + 7 FAD + 8 H2O + 8 NAD+ + Octadecenoate (n-C18:1) => 9 Acetyl-CoA + AMP + 7 FADH2 + 8 H+ + 8 NADH + Diphosphate  (cytosol)

2. Fatty acid oxidation (octadecanoate) (FAO3)
   ATP + 9 CoA + 8 FAD + 8 H2O + 8 NAD+ + Octadecanoate (n-C18:0) => 9 Acetyl-CoA + AMP + 8 FADH2 + 8 H+ + 8 NADH + Diphosphate  (cytosol)

3. PLCD
   H2O + Phosphatidyl 1D myo inositol => 1,2-Diacyl-sn-glycerol (dihexadecanoyl, n-C16:0) + H+ + 1D-myo-Inositol 1-phosphate  (cytosol)